Pathway: Degradation of aromatic compounds - Lactobacillus gasseri ATCC 33323
KEGG pathway lga01220
Organism: Lactobacillus gasseri ATCC 33323 (Prokaryotes > Bacteria > Bacilli > Lactobacillus)
The steps and any description are KEGG's general ones. This genome's genes are matched to them by orthology.
Class: Pathway map

Microorganisms are known to be capable of degrading diverse chemical substances including man-made chemicals in the environment that are mostly aromatic compounds. This diagram illustrates combination patterns of reaction modules for biodegradation of aromatic compounds, consisting of three main types of ring dihydroxylation modules, followed by meta- or ortho-cleavage modules, together with an optional preprocessing module for converting methyl group to carboxyl group on the aromatic ring.

## Reactions
2-Hydroxymuconate <=> gamma-Oxalocrotonate (R03966, EC 5.3.2.6). Catalysed by 4-oxalocrotonate tautomerase: LGAS_0740.
Acetaldehyde => Acetyl-CoA. Acetaldehyde + CoA + NAD+ <=> Acetyl-CoA + NADH + H+ (R00228, EC 1.2.1.10). Catalysed by acetaldehyde dehydrogenase / alcohol dehydrogenase: LGAS_1561.
2-Hydroxy-5-methyl-cis,cis-muconate <=> 2-Oxo-5-methyl-cis-muconate (R05389, EC 5.3.2.6). Catalysed by 4-oxalocrotonate tautomerase: LGAS_0740.
2-Carboxy-2,5-dihydro-5-oxofuran-2-acetate => 2-Oxo-2,3-dihydrofuran-5-acetate. 2-Carboxy-2,5-dihydro-5-oxofuran-2-acetate <=> 2-Oxo-2,3-dihydrofuran-5-acetate + CO2 (R03470, EC 4.1.1.44). Catalysed by 4-carboxymuconolactone decarboxylase: LGAS_1559.
1-Hydroxymethylnaphthalene => 1-Naphthaldehyde. 1-Hydroxymethylnaphthalene + NAD+ <=> 1-Naphthaldehyde + NADH + H+ (R06917, EC 1.1.1.1). Catalysed by acetaldehyde dehydrogenase / alcohol dehydrogenase: LGAS_1561.
(2-Naphthyl)methanol => 2-Naphthaldehyde. (2-Naphthyl)methanol + NAD+ <=> 2-Naphthaldehyde + NADH + H+ (R06927, EC 1.1.1.1). Catalysed by acetaldehyde dehydrogenase / alcohol dehydrogenase: LGAS_1561.
